One subsystem of AGORA2 Lactococcus garvieae IPLA 31405, a genome-scale metabolic model of Lactococcus garvieae IPLA 31405, version 2.01: 16 reactions and 27 genes.
Reactions are grouped by the subsystem they have in other AGORA2 strains.

1. N-Acetylglucosamine Kinase, EC 2.7.1.59
   N-acetyl-D-glucosamine + ATP → N-acetyl-D-glucosamine 6-phosphate(2-) + ADP + H+  (cytoplasm)
   Rhea 17420; KEGG R01201; MetaNetX MNXR95249

2. Phosphoacetylglucosamine Mutase, EC 5.4.2.3
   N-acetyl-D-glucosamine 6-phosphate(2-) ⇌ N-Acetyl-D-glucosamine 1-phosphate  (cytoplasm)
   Genes: Y7C_RS07970 or WP_004258144.1
   MetaNetX MNXR95250

3. UDP-N-Acetylglucosamine Diphosphorylase, EC 2.7.7.23
   N-Acetyl-D-glucosamine 1-phosphate + H+ + UTP → Diphosphate + UDP-N-acetyl-alpha-D-glucosamine(2-)  (cytoplasm)
   Genes: 1181234.4.345_5_4.peg
   MetaNetX MNXR105033

4. UDP-N-acetylglucosamine 2-epimerase, EC 5.1.3.14
   UDP-N-acetyl-alpha-D-glucosamine(2-) ⇌ UDP-N-acetyl-D-mannosamine  (cytoplasm)
   Genes: Y7C_RS09745 or WP_003134247.1 or Y7C_RS09740
   MetaNetX MNXR55976

5. beta-1,4-N-acetylmannosaminyltransferase, EC 2.4.1.187
   UDP-N-acetyl-D-mannosamine + Undecaprenyl diphospho N-acetyl-glucosamine ⇌ N-Acetyl-beta-D-mannosaminyl-1,4-N-acetyl-D- glucosaminyldiphosphoundecaprenol + H+ + UDP  (cytoplasm)
   MetaNetX MNXR71097

6. UDP-N-acetyl-D-glucosamine 2-epimerase (Hydrolysis), EC 3.2.1.183, 5.1.3.14, 5.1.3.7
   H2O + UDP-N-acetyl-alpha-D-glucosamine(2-) ⇌ N-acetyl-D-mannosamine + H+ + UDP  (cytoplasm)
   Genes: Y7C_RS09745 or WP_003134247.1 or Y7C_RS09740
   KEGG R00414; MetaNetX MNXR105025

7. N-acetylneuraminate synthase, EC 2.5.1.56, 4.1.3.19
   N-acetyl-D-mannosamine + H2O + Phosphoenolpyruvate → N-acetylneuraminate + phosphate  (cytoplasm)
   Genes: metK
   MetaNetX MNXR26433

8. N-Acetyl-D-Mannosamine Kinase, EC 2.7.1.60
   N-acetyl-D-mannosamine + ATP → N-acetyl-D-mannosamine 6-phosphate(2-) + ADP + H+  (cytoplasm)
   Genes: Y7C_RS06745 or Y7C_RS07580 or WP_004257384.1 or WP_017370878.1
   Rhea 25256; KEGG R02705; MetaNetX MNXR95805

9. N-Acetylneuraminate 9-Phosphate Pyruvate-Lyase (Pyruvate-Phosphorylating), EC 2.5.1.57
   N-acetyl-D-mannosamine 6-phosphate(2-) + H2O + Phosphoenolpyruvate → N-Acetylneuraminate 9-phosphate + phosphate  (cytoplasm)
   Genes: metK
   MetaNetX MNXR95288

10. N-acetylmannosamine 6-phosphate epimerase, EC 5.1.3.9
   N-acetyl-D-mannosamine 6-phosphate(2-) ⇌ N-acetyl-D-glucosamine 6-phosphate(2-)  (cytoplasm)
   Genes: Y7C_RS04475 or WP_003134187.1
   MetaNetX MNXR81674

11. N-Acetylglucosamine-6-Phosphate Deacetylase, EC 3.5.1.25
   N-acetyl-D-glucosamine 6-phosphate(2-) + H2O → Acetate + D-Glucosamine 6-phosphate  (cytoplasm)
   Genes: Y7C_RS00150 or WP_004258352.1 or WP_003133000.1 or Y7C_RS08250
   Rhea 22939; KEGG R02059; MetaNetX MNXR95528

12. Glucosamine-6-Phosphate Deaminase, EC 3.5.99.6
   D-Glucosamine 6-phosphate + H2O → D-Fructose 6-phosphate + Ammonium  (cytoplasm)
   Genes: Y7C_RS05125 or nagB
   Rhea 12175; KEGG R00765; MetaNetX MNXR99905

13. Glutamine-Fructose-6-Phosphate Transaminase, EC 2.6.1.16
   D-Fructose 6-phosphate + L-glutamine → D-Glucosamine 6-phosphate + L-glutamate  (cytoplasm)
   Genes: 1181234.4.1199.peg
   MetaNetX MNXR100107

14. UDP-N-Acetylglucosamine 4-Epimerase, EC 5.1.3.7
   UDP-N-acetyl-alpha-D-glucosamine(2-) ⇌ UDP-N-acetyl-D-galactosamine(2-)  (cytoplasm)
   Genes: Y7C_RS01470 or Y7C_RS02835 or I6G86_RS02965
   MetaNetX MNXR55978

15. UDP-N-acetylglucosamine 1-carboxyvinyltransferase (EC 2.5.1.7)
   Phosphoenolpyruvate + UDP-N-acetyl-alpha-D-glucosamine(2-) ⇌ phosphate + UDP-N-acetyl-3-O-(1-carboxyvinyl)-D-glucosamine  (cytoplasm)
   Genes: Y7C_RS01205 or I6G86_RS03260 or murA or Y7C_RS03900
   MetaNetX MNXR55980

16. UDPglucosamine 4-epimerase
   UDP-glucosamine ⇌ UDP-galactosamine  (cytoplasm)
   Genes: Y7C_RS01470 or Y7C_RS02835 or I6G86_RS02965

Genes: Y7C_RS07970, WP_004258144.1, metK, Y7C_RS00150, WP_004258352.1, WP_003133000.1, Y7C_RS08250, Y7C_RS04475, WP_003134187.1, Y7C_RS06745, Y7C_RS07580, WP_004257384.1, WP_017370878.1, Y7C_RS01470, Y7C_RS02835, I6G86_RS02965, Y7C_RS05125, nagB, 1181234.4.1199.peg, Y7C_RS09745, WP_003134247.1, Y7C_RS09740, Y7C_RS01205, I6G86_RS03260, murA, Y7C_RS03900, 1181234.4.345_5_4.peg

Subsystem: Aminosugar metabolism